# Vitamin B6 metabolism - Planococcus sp. MB-3u-03
KEGG pathway plx00750
Organism: Planococcus sp. MB-3u-03 (Prokaryotes > Bacteria > Bacilli > Planococcus)
The steps and any description are KEGG's general ones. This genome's genes are matched to them by orthology.
Class: Metabolism > Metabolism of cofactors and vitamins

[Reactions]
* D-Ribose 5-phosphate + D-Glyceraldehyde 3-phosphate + L-Glutamine => Pyridoxal phosphate. D-Ribose 5-phosphate + D-Glyceraldehyde 3-phosphate + L-Glutamine <=> Pyridoxal phosphate + L-Glutamate + 3 H2O + Orthophosphate (R10089, EC 4.3.3.6). Catalysed by pyridoxal 5'-phosphate synthase pdxS subunit: CW734_01250; pyridoxal 5'-phosphate synthase pdxT subunit: CW734_01255.
* O-Phospho-4-hydroxy-L-threonine => 4-Hydroxy-L-threonine. O-Phospho-4-hydroxy-L-threonine + H2O <=> 4-Hydroxy-L-threonine + Orthophosphate (R05086, EC 4.2.3.1). Catalysed by threonine synthase: CW734_12585.
* Pyridoxal => Pyridoxal phosphate. ATP + Pyridoxal <=> ADP + Pyridoxal phosphate (R00174, EC 2.7.1.35). Catalysed by pyridoxine kinase: thiD (CW734_14550).
* Pyridoxine => Pyridoxine phosphate. ATP + Pyridoxine <=> ADP + Pyridoxine phosphate (R01909, EC 2.7.1.35). Catalysed by pyridoxine kinase: thiD.
* Pyridoxamine => Pyridoxamine phosphate. ATP + Pyridoxamine <=> ADP + Pyridoxamine phosphate (R02493, EC 2.7.1.35). Catalysed by pyridoxine kinase: thiD.

[Compounds on the reference map, across all species]
Pyridoxal phosphate; L-Glutamine; D-Ribose 5-phosphate; D-Glyceraldehyde 3-phosphate; Succinate semialdehyde; Pyridoxal; Glycolaldehyde; D-Erythrose 4-phosphate; Pyridoxine; Pyridoxamine; Pyridoxine phosphate; Pyridoxamine phosphate; 4-Pyridoxate; 4-Pyridoxolactone; 2-(Acetamidomethylene)succinate; 3-Hydroxy-2-methylpyridine-5-carboxylate; 4-Phospho-D-erythronate; 2-(Hydroxymethyl)-4-oxobutanoate; 3-Hydroxy-2-methylpyridine-4,5-dicarboxylate; 2-(Hydroxymethyl)-3-(acetamidomethylene)succinate; 3-Hydroxy-4-hydroxymethyl-2-methylpyridine-5-carboxylate; 2-Methyl-3-hydroxy-5-formylpyridine-4-carboxylate; Isopyridoxal; 5-Pyridoxolactone; 2-Oxo-3-hydroxy-4-phosphobutanoate; O-Phospho-4-hydroxy-L-threonine; 4-Hydroxy-L-threonine; 2-Amino-3-oxo-4-phosphonooxybutyrate; 3-Amino-2-oxopropyl phosphate

[Modules complete in this genome]
* Pyridoxal phosphate biosynthesis, R5P + glyceraldehyde-3P + glutamine => pyridoxal-P (M00916)

[Related pathways]
* Glycolysis / Gluconeogenesis; Pentose phosphate pathway; Glyoxylate and dicarboxylate metabolism; Butanoate metabolism; Thiamine metabolism
